A KEGG organism pathway
Organism: Rickettsia philipii (Prokaryotes > Bacteria > Alphaproteobacteria > Rickettsia)
Genes are placed on KEGG's reference pathway by orthology. The organism may not use every step.

## Reaction sequence 1
1) Oxaloacetate + Acetyl-CoA => Citrate. Citrate + CoA <=> Acetyl-CoA + H2O + Oxaloacetate (R00351, EC 2.3.3.1). Catalysed by citrate synthase: gltA (RSA_07210).
2) Citrate => Isocitrate. Citrate <=> cis-Aconitate + H2O (R01325, EC 4.2.1.3). Catalysed by aconitate hydratase: RSA_06780. Then: Isocitrate <=> cis-Aconitate + H2O (R01900, EC 4.2.1.3). Catalysed by aconitate hydratase: RSA_06780. Alternatively: Citrate <=> Isocitrate (R01324, EC 4.2.1.3). Catalysed by aconitate hydratase: RSA_06780.
3) Isocitrate => 2-Oxoglutarate. Isocitrate + NADP+ <=> Oxalosuccinate + NADPH + H+ (R01899, EC 1.1.1.42). Catalysed by isocitrate dehydrogenase: RSA_01950. Then: Oxalosuccinate <=> 2-Oxoglutarate + CO2 (R00268, EC 1.1.1.42). Catalysed by isocitrate dehydrogenase: RSA_01950. Alternatively: Isocitrate + NADP+ <=> 2-Oxoglutarate + CO2 + NADPH + H+ (R00267, EC 1.1.1.42). Catalysed by isocitrate dehydrogenase: RSA_01950.

## Further reactions
3-Methyl-2-oxobutanoic acid <=> L-Valine. L-Valine + 2-Oxoglutarate <=> 3-Methyl-2-oxobutanoic acid + L-Glutamate (R01214, EC 2.6.1.42). Catalysed by branched-chain amino acid aminotransferase: RSA_03290.
(S)-3-Methyl-2-oxopentanoic acid <=> L-Isoleucine. L-Isoleucine + 2-Oxoglutarate <=> (S)-3-Methyl-2-oxopentanoic acid + L-Glutamate (R02199, EC 2.6.1.42). Catalysed by branched-chain amino acid aminotransferase: RSA_03290.
N-Acetyl-L-glutamate => N-Acetyl-L-glutamate 5-phosphate. ATP + N-Acetyl-L-glutamate <=> ADP + N-Acetyl-L-glutamate 5-phosphate (R02649, EC 2.7.2.8). Catalysed by acetylglutamate kinase: RSA_00755.
L-Aspartate => 4-Phospho-L-aspartate. ATP + L-Aspartate <=> ADP + 4-Phospho-L-aspartate (R00480, EC 2.7.2.4). Catalysed by aspartate kinase: RSA_06435.
4-Phospho-L-aspartate => L-Aspartate 4-semialdehyde. L-Aspartate 4-semialdehyde + Orthophosphate + NADP+ <=> 4-Phospho-L-aspartate + NADPH + H+ (R02291, EC 1.2.1.11). Catalysed by aspartate-semialdehyde dehydrogenase: RSA_02365.
Links 2-Oxoglutarate + L-Phenylalanine and L-Glutamate + Phenylpyruvate. L-Phenylalanine + 2-Oxoglutarate <=> Phenylpyruvate + L-Glutamate (R00694, EC 2.6.1.1). Catalysed by aspartate aminotransferase: RSA_00655.
Links 2-Oxoglutarate + L-Tyrosine and L-Glutamate + 3-(4-Hydroxyphenyl)pyruvate. L-Tyrosine + 2-Oxoglutarate <=> 3-(4-Hydroxyphenyl)pyruvate + L-Glutamate (R00734, EC 2.6.1.1). Catalysed by aspartate aminotransferase: RSA_00655.
2-Oxoglutarate => Succinyl-CoA. 2-Oxoglutarate + CoA + NAD+ <=> Succinyl-CoA + CO2 + NADH + H+ (R08549, EC 1.2.1.105). Catalysed by 2-oxoglutarate dehydrogenase E1 component: sucA (RSA_01250); dihydrolipoyl dehydrogenase: RSA_04265, RSA_06810; 2-oxoglutarate dehydrogenase E2 component (dihydrolipoamide succinyltransferase): RSA_01240.
2-Oxoadipate => Glutaryl-CoA. 2-Oxoadipate + CoA + NAD+ <=> Glutaryl-CoA + CO2 + NADH + H+ (R01933, EC 1.2.1.-). Catalysed by dihydrolipoyl dehydrogenase: RSA_04265, RSA_06810; 2-oxoglutarate dehydrogenase E2 component (dihydrolipoamide succinyltransferase): RSA_01240.
Pyruvate => Acetyl-CoA. Pyruvate + CoA + NAD+ <=> Acetyl-CoA + CO2 + NADH + H+ (R00209, EC 1.2.1.104). Catalysed by pyruvate dehydrogenase E1 component subunit alpha: RSA_01920; pyruvate dehydrogenase E1 component subunit beta: RSA_01925; dihydrolipoyl dehydrogenase: RSA_04265, RSA_06810; pyruvate dehydrogenase E2 component (dihydrolipoyllysine-residue acetyltransferase): RSA_03850.
3-Methyl-2-oxobutanoic acid => 2-Methylpropanoyl-CoA. 3-Methyl-2-oxobutanoic acid + CoA + NAD+ <=> 2-Methylpropanoyl-CoA + CO2 + NADH + H+ (R01210, EC 1.2.1.25). Catalysed by dihydrolipoyl dehydrogenase: RSA_04265, RSA_06810.
2-Oxobutanoate <=> (S)-2-Aminobutanoate. (S)-2-Aminobutanoate + 2-Oxoglutarate <=> 2-Oxobutanoate + L-Glutamate (R10991, EC 2.6.1.42). Catalysed by branched-chain amino acid aminotransferase: RSA_03290.
(S)-3-Methyl-2-oxopentanoic acid => (S)-2-Methylbutanoyl-CoA. (S)-3-Methyl-2-oxopentanoic acid + CoA + NAD+ <=> (S)-2-Methylbutanoyl-CoA + CO2 + NADH + H+ (R03171, EC 1.2.1.25). Catalysed by dihydrolipoyl dehydrogenase: RSA_04265, RSA_06810.
Oxaloacetate <=> L-Aspartate. L-Aspartate + 2-Oxoglutarate <=> Oxaloacetate + L-Glutamate (R00355, EC 2.6.1.1). Catalysed by aspartate aminotransferase: RSA_00655.
4-Methyl-2-oxopentanoate <=> L-Leucine. L-Leucine + 2-Oxoglutarate <=> 4-Methyl-2-oxopentanoate + L-Glutamate (R01090, EC 2.6.1.42). Catalysed by branched-chain amino acid aminotransferase: RSA_03290.
4-Methyl-2-oxopentanoate => 3-Methylbutanoyl-CoA. 4-Methyl-2-oxopentanoate + CoA + NAD+ <=> 3-Methylbutanoyl-CoA + CO2 + NADH + H+ (R01651, EC 1.2.1.25). Catalysed by dihydrolipoyl dehydrogenase: RSA_04265, RSA_06810.
Links 2-Oxo-5-methylthiopentanoic acid and Homomethionine. 2-Oxo-5-methylthiopentanoic acid + L-Amino acid <=> Homomethionine + 2-Oxo acid (R08622, EC 2.6.1.-). Catalysed by branched-chain amino acid aminotransferase: RSA_03290.
Links 2-Oxo-6-methylthiohexanoic acid and Dihomomethionine. 2-Oxo-6-methylthiohexanoic acid + L-Amino acid <=> Dihomomethionine + 2-Oxo acid (R08626, EC 2.6.1.-). Catalysed by branched-chain amino acid aminotransferase: RSA_03290.

Name of this pathway: 2-Oxocarboxylic acid metabolism - Rickettsia philipii
KEGG pathway rph01210
Class: Pathway map

## Modules complete in this genome
Citrate cycle, first carbon oxidation, oxaloacetate => 2-oxoglutarate (M00010)
Citrate cycle, second carbon oxidation, 2-oxoglutarate => oxaloacetate (M00011)
Pyruvate oxidation, pyruvate => acetyl-CoA (M00307)
